One subsystem of Lactobacillus plantarum subsp. plantarum ATCC 14917 (Tjmoutinho/Lactobacillus), a genome-scale metabolic model of Lactiplantibacillus plantarum subsp. plantarum ATCC 14917 = JCM 1149 = CGMCC 1.2437: 15 reactions and 15 genes.
The model file names no subsystems; reactions are grouped by the subsystem or pathway that their identifiers have in BiGG, VMH, KEGG or MetaCyc, so a group may be only a fragment of its pathway.

reaction | equation | compartment | EC | gene rule | PMID
5-Amino-2-oxopentanoate:2-oxoglutarate aminotransferase | 2-Oxoglutarate + L-histidinol-phosphate <-> L-Glutamate + imidazole acetol-phosphate | cytosol | 2.6.1.9 | 525338_._3_._peg_._976 | -
N-Formimino-L-glutamate formiminohydrolase | L-Glutamate + Formamide -> H2O + N-Formimino-L-glutamate | cytosol | 3.5.3.8 | 525338_._3_._peg_._805 | -
5-Formiminotetrahydrofolate:L-glutamate N-formiminotransferase | L-Glutamate + 5-Formiminotetrahydrofolate <-> Tetrahydrofolate + N-Formimino-L-glutamate | cytosol | 2.1.2.5 | 525338_._3_._peg_._2428 | -
1-(5-phospho-D-ribosyl)-ATP:diphosphate phospho-alpha-D-ribosyl-transferase | ATP + PRPP -> PPi + H+ + Phosphoribosyl-ATP | cytosol | 2.4.2.17 | 525338_._3_._peg_._967 | -
Phosphoribosyl-ATP pyrophosphohydrolase | H2O + Phosphoribosyl-ATP -> PPi + 2 H+ + Phosphoribosyl-AMP | cytosol | 3.6.1.31 | 525338_._3_._peg_._974 and 525338_._3_._peg_._975 | -
1-(5-phospho-D-ribosyl)-AMP 1,6-hydrolase | H2O + Phosphoribosyl-AMP <-> phosphoribosylformiminoaicar-phosphate | cytosol | 3.5.4.19 | 525338_._3_._peg_._974 and 525338_._3_._peg_._975 | -
N-(5'-Phospho-D-ribosylformimino)-5-amino-1- (5''-phospho-D-ribosyl)-4-imidazolecarboxamide ketol-isomerase | H+ + phosphoribosylformiminoaicar-phosphate <-> phosphoribulosylformimino-AICAR-phosphate | cytosol | 5.3.1.16 | 525338_._3_._peg_._972 | -
Imidazole-glycerol-3-phosphate synthase | L-Glutamine + phosphoribulosylformimino-AICAR-phosphate -> L-Glutamate + 2 H+ + D-erythro-imidazol-glycerol-phosphate + AICAR | cytosol | 2.4.2.-, 4.1.3.-, 4.3.2.10 | 525338_._3_._peg_._973 | -
D-erythro-1-(Imidazol-4-yl)glycerol 3-phosphate hydro-lyase | D-erythro-imidazol-glycerol-phosphate -> H2O + imidazole acetol-phosphate | cytosol | 4.2.1.19 | 525338_._3_._peg_._970 or 525338_._3_._peg_._179 | -
L-Histidinol-phosphate phosphohydrolase | H2O + L-histidinol-phosphate -> Phosphate + L-Histidinol | cytosol | 3.1.3.15 | 525338_._3_._peg_._966 | -
L-Histidinol:NAD+ oxidoreductase | NAD + L-Histidinol <-> NADH + H+ + L-Histidinal | cytosol | 1.1.1.23 | 525338_._3_._peg_._969 or 525338_._3_._peg_._969 | -
L-Histidinal:NAD+ oxidoreductase | H2O + NAD + L-Histidinal -> NADH + 2 H+ + L-Histidine | cytosol | 1.1.1.23 | 525338_._3_._peg_._969 or 525338_._3_._peg_._969 | -
beta-Alanyl-N(pai)-methyl-L-histidine hydrolase | H2O + Anserine <-> beta-Alanine + 1-Methylhistidine | cytosol | 3.4.13.20, 3.4.13.5 | 525338_._3_._peg_._1222 | -
N-Formyl-L-aspartate amidohydrolase | H2O + N-Formyl-L-aspartate <-> L-Aspartate + Formate | cytosol | 3.5.1.15, 3.5.1.8 | 525338_._3_._peg_._932 | -
Imidazole acetaldehyde:NAD+ oxidoreductase | H2O + NAD + Imidazole acetaldehyde -> NADH + 2 H+ + 4-Imidazoleacetate | cytosol | 1.2.1.3 | 525338_._3_._peg_._13 | -

Genes: 525338_._3_._peg_._976, 525338_._3_._peg_._967, 525338_._3_._peg_._966, 525338_._3_._peg_._969, 525338_._3_._peg_._974, 525338_._3_._peg_._975, 525338_._3_._peg_._1222, 525338_._3_._peg_._972, 525338_._3_._peg_._932, 525338_._3_._peg_._973, 525338_._3_._peg_._13, 525338_._3_._peg_._805, 525338_._3_._peg_._970, 525338_._3_._peg_._179, 525338_._3_._peg_._2428

Subsystem: Histidine metabolism